One subsystem of 484882.0 (lanl/friendlyNets), a genome-scale metabolic model of Falsiroseomonas stagni: 4 reactions and 6 genes.
The model file names no subsystems; reactions are grouped by the subsystem or pathway that their identifiers have in BiGG, VMH, KEGG or MetaCyc, so a group may be only a fragment of its pathway.

1. (2-Aminoethyl)phosphonate:pyruvate aminotransferase, EC 2.6.1.37
   Ciliatine + Pyruvate ⇌ L-Alanine + Phosphonoacetaldehyde  (cytosol)
   Genes: SFK92862.1

2. 2-Phosphonoacetaldehyde phosphonohydrolase, EC 3.11.1.1
   Phosphonoacetaldehyde + H2O → Phosphate + H+ + Acetaldehyde  (cytosol)
   Genes: SFL11368.1

3. ATP:methylphosphonate 5-triphosphoribosyltransferase, EC 2.7.8.37
   (methyl)phosphonate + ATP → RPnTP + Adenine  (cytosol)
   Genes: SFK58270.1 or SFK58300.1 or SFK58228.1

4. RXN0-6733, EC 3.6.1.63
   H2O + RPnTP → 1-O-(methylphosphinato)-5-O-phosphonato-alpha-D-ribofuranose + PPi + 2 H+  (cytosol)
   Genes: SFK58212.1

Genes: SFL11368.1, SFK92862.1, SFK58270.1, SFK58300.1, SFK58228.1, SFK58212.1

Subsystem: Phosphonate and phosphinate metabolism